314723.4 (emmamglass/PATHGENN): D-Glutamine and D-glutamate metabolism
Organism: Borrelia hermsii DAH
4 reactions and 4 genes.
The model file names no subsystems; reactions are grouped by the subsystem or pathway that their identifiers have in BiGG, VMH, KEGG or MetaCyc, so a group may be only a fragment of its pathway.
Gene identifiers with a prefix, such as bhr:BH0100, appear to be sequence matches in KEGG and can belong to other species.

reaction | equation | compartment | EC | gene rule | PMID
Glutamate Racemase | L-Glutamate <-> D-Glutamate | cytosol | 5.1.1.3 | bhr:BH0100 | -
UDP-N-acetylmuramoyl-L-alanine:D-glutamate ligase(ADP-forming) | UDP-N-acetylmuramoyl-L-alanine + ATP + D-Glutamate -> UDP-N-acetylmuramoyl-L-alanyl-D-glutamate + ADP + Phosphate + H+ | cytosol | 6.3.2.9 | bhr:BH0585 | -
UDP-N-acetylmuramate:L-alanine ligase (ADP-forming) | UDP-MurNAc + ATP + L-Alanine -> ADP + Phosphate + H+ + UDP-N-acetylmuramoyl-L-alanine | cytosol | 6.3.2.8 | bhr:BH0817 | -
D-Glutamine amidohydrolase | D-Glutamine + H2O -> NH3 + D-Glutamate | cytosol | 3.5.1.2, 3.5.1.35, 3.5.1.38 | hht:F506_08165 | -